5-aminoimidazole ribonucleotide biosynthesis I in Dorea longicatena DSM 13814
Subsystem of Generated by homology with MetaCyc database (JunGeng/Microbiota-D3), a genome-scale metabolic model of Dorea longicatena DSM 13814. It holds 4 reactions and 4 genes.

reaction | equation | compartment | EC | gene rule | PMID
GLYRIBONUCSYN-RXN: phosphoribosylaminemdashglycine ligase;phosphoribosylglycinamidine synthetase;phosphoribosylglycinamide ligase | 5-phospho-beta-D-ribosylamine + ATP + glycine => N1-(5-phospho-beta-D-ribosyl)glycinamide + ADP + H+ + phosphate | system | 6.3.4.13 | purD or purN | -
GART-RXN: phosphoribosylglycinamide formyltransferase | N1-(5-phospho-beta-D-ribosyl)glycinamide + FORMYL-THF-GLU-N <=> N2-formyl-N1-(5-phospho-beta-D-ribosyl)glycinamide + H+ + H4PteGlun | system | 2.1.2.2 | purN | -
AIRS-RXN: phosphoribosylformylglycinamidine cyclo-ligase;phosphoribosylformylglycinamide cyclo-ligase;phosphoribosylaminoimidazole synthetase | 2-(formamido)-N1-(5-phospho-beta-D-ribosyl)acetamidine + ATP => 5-amino-1-(5-phospho-beta-D-ribosyl)imidazole + ADP + H+ + phosphate | system | 6.3.3.1 | purN or purM | -
PRPPAMIDOTRANS-RXN: amidophosphoribosyltransferase;phosphoribosylpyrophosphate amidotransferase | 5-phospho-beta-D-ribosylamine + L-glutamate + diphosphate <=> L-glutamine + 5-phospho-alpha-D-ribose 1-diphosphate + H2O | system | 2.4.2.14 | purF | -

Genes: purD, purN, purM, purF